Flavobacterium_sp_S21_bc17_testmultiplegenomes (TheMEMOLab/SalmonMicrobialGenomeAtlas_SMGA): Nitrogen metabolism
Organism: an organism or community that the file does not name
4 reactions and 6 genes.
The model file names no subsystems; reactions are grouped by the subsystem or pathway that their identifiers have in BiGG, VMH, KEGG or MetaCyc, so a group may be only a fragment of its pathway.

reaction | equation | compartment | EC | gene rule | PMID
R_rxn00102: carbonate hydro lyase carbon dioxide forming | H+ + Bicarbonate <=> H2O + CO2 | cytosol | 4.2.1.1 | Flavobacterium_sp._S21_bc17__testmultiplegenomes.RAST.CDS.966 or Flavobacterium_sp._S21_bc17__testmultiplegenomes.RAST.CDS.998 | -
R_rxn00568: NIRBD RXNc | 5 H+ + 3 NADH + Nitrite => 2 H2O + Ammonium + 3 NAD+ | cytosol | 1.6.6.-, 1.7.1.15, 1.7.1.4 | Flavobacterium_sp._S21_bc17__testmultiplegenomes.RAST.CDS.1097 or (Flavobacterium_sp._S21_bc17__testmultiplegenomes.RAST.CDS.1046 and (Flavobacterium_sp._S21_bc17__testmultiplegenomes.RAST.CDS.1059 or Flavobacterium_sp._S21_bc17__testmultiplegenomes.RAST.CDS.1058)) | -
R_rxn00569: Nitrite reductase NADPH | 5 H+ + 3 NADPH + Nitrite => 2 H2O + Ammonium + 3 NADP+ | cytosol | 1.7.1.4 | Flavobacterium_sp._S21_bc17__testmultiplegenomes.RAST.CDS.1097 or (Flavobacterium_sp._S21_bc17__testmultiplegenomes.RAST.CDS.1058 or Flavobacterium_sp._S21_bc17__testmultiplegenomes.RAST.CDS.1059) | -
R_rxn05064: carbamate hydro lyase | 2 H+ + cbmt => CO2 + Ammonium | cytosol | 3.5.1.110, 4.2.1.104 | unknown gene | -